1343.68 (emmamglass/ProbioticsAndWomensHealth): Fatty Acid Degradation
Organism: Streptococcus vestibularis
6 reactions and 6 genes.
The model file names no subsystems; reactions are grouped by the subsystem or pathway that their identifiers have in BiGG, VMH, KEGG or MetaCyc, so a group may be only a fragment of its pathway.
Identifiers like strs:SSAL8618_05870 are KEGG genes, often of other species, which seem to stand in for this genome's matching genes.

1. primary_alcohol:NAD+ oxidoreductase, EC 1.1.1.1, 1.1.1.71
   1-Alcohol + NAD <-> RCHO + NADH + H+  (cytosol)
   Genes: strs:SSAL8618_05870 or ste:STER_0949 or strs:SSAL8618_09610 or lpl:lp_0082

2. Butanoyl-CoA:oxygen 2-oxidoreductase, EC 1.3.3.6, 1.3.8.1, 1.3.99.-
   Butyryl-CoA + FAD <-> Crotonyl-CoA + FADH2  (cytosol)
   Genes: ppj:RK21_01261

3. Probable Enoyl-Coa Hydratase/Isomerase, EC 4.2.1.-, 4.2.1.17, 4.2.1.55
   Crotonyl-CoA + H2O <-> (S)-3-Hydroxybutyryl-CoA  (cytosol)
   Genes: dex:HWD60_13890

4. Lauroyl-CoA:(acceptor) 2,3-oxidoreductase, EC 1.3.3.6, 1.3.99.-, 1.3.99.13
   FADH2 + (2E)-Dodecenoyl-CoA -> Lauroyl-CoA + FAD  (cytosol)
   Genes: ppj:RK21_01261

5. Octanoyl-CoA:oxygen 2-oxidoreductase, EC 1.3.3.6, 1.3.99.-, 1.3.99.13
   FADH2 + (2E)-Octenoyl-CoA -> Octanoyl-CoA + FAD  (cytosol)
   Genes: ppj:RK21_01261

6. Decanoyl-CoA:(acceptor) 2,3-oxidoreductase, EC 1.3.3.6, 1.3.99.-, 1.3.99.13
   FADH2 + (2E)-Decenoyl-CoA -> Decanoyl-CoA + FAD  (cytosol)
   Genes: ppj:RK21_01261

Genes: dex:HWD60_13890, strs:SSAL8618_05870, ste:STER_0949, strs:SSAL8618_09610, lpl:lp_0082, ppj:RK21_01261